Selenocompound metabolism in Bacteroides sp. CAG:443 (metagenomic species pangenome msp_0096)
Subsystem of Gut microbiome atlas model msp_0096, a genome-scale metabolic model of Bacteroides sp. CAG:443 (metagenomic species pangenome msp_0096). It holds 4 reactions.
The model file names no subsystems; reactions are grouped by the subsystem or pathway that their identifiers have in BiGG, VMH, KEGG or MetaCyc, so a group may be only a fragment of its pathway.

reaction | equation | compartment | EC | gene rule | PMID
Selenomethionine methanethiol-lyase (deaminating) | H2O + Selenomethionine <-> NH3 + 2-Oxobutyrate + Methaneselenol | cytosol | 4.4.1.11 | - | -
ATP:sulfate adenylyltransferase | ATP + Selenate <-> PPi + Adenylylselenate | cytosol | 2.7.7.4 | - | -
Selenocystathionine L-homocysteine-lyase (deaminating) | H2O + Selenocystathionine -> NH3 + Pyruvate + Selenohomocysteine | cytosol | 4.4.1.8 | - | -
Hydrogen selenide:NADP+ oxidoreductase | 3 NADPH + 3 H+ + Selenite -> 3 H2O + 3 NADP + Selenide | cytosol | 1.8.1.- | - | -